AGORA2 Salmonella enterica subsp enterica serovar Enteritidis str 17927: Fatty acid oxidation
Organism: Salmonella enterica subsp enterica serovar Enteritidis str 17927
21 reactions and 21 genes.

reaction | equation | compartment | EC | gene rule | PMID
ACACT2r: acetyl-CoA C-acyltransferase (butanoyl-CoA) (r) | Acetyl-CoA + Butanoyl-CoA <-> 3-Oxohexanoyl-CoA + CoA | cytosol | 2.3.1.16 | (SEEE7927_RS43630 or WP_001248128.1 or WP_000438783.1 or SEEE7927_RS25305) or (SEEE7927_RS25305 or SEEE7927_RS36250 or WP_000665980.1 or SEEE7927_RS43630) | -
ACACT3r: acetyl-CoA C-acyltransferase (hexanoyl-CoA) (r) | Acetyl-CoA + Hexanoyl-CoA (n-C6:0CoA) <-> 3-Oxooctanoyl-CoA + CoA | cytosol | 2.3.1.16 | WP_001248128.1 or SEEE7927_RS43630 or SEEE7927_RS25305 or WP_000438783.1 | -
ACACT4r: acetyl-CoA C-acyltransferase (octanoyl-CoA) (r) | Acetyl-CoA + Octanoyl-CoA (n-C8:0CoA) <-> 3-Oxodecanoyl-CoA + CoA | cytosol | 2.3.1.16 | SEEE7927_RS25305 or WP_000438783.1 or SEEE7927_RS43630 or WP_001248128.1 | -
ACACT5r: acetyl-CoA C-acyltransferase (decanoyl-CoA) (r) | Acetyl-CoA + Decanoyl-CoA (n-C10:0CoA) <-> 3-Oxododecanoyl-CoA + CoA | cytosol | 2.3.1.16 | SEEE7927_RS25305 or WP_000438783.1 or WP_001248128.1 or SEEE7927_RS43630 | -
ACACT6r: acetyl-CoA C-acyltransferase (dodecanoyl-CoA) (r) | Acetyl-CoA + Dodecanoyl-CoA (n-C12:0CoA) <-> 3-Oxotetradecanoyl-CoA + CoA | cytosol | 2.3.1.16 | WP_001248128.1 or SEEE7927_RS43630 or WP_000438783.1 or SEEE7927_RS25305 | -
ACACT7r: acetyl-CoA C-acyltransferase (tetradecanoyl-CoA) (r) | Acetyl-CoA + Tetradecanoyl-CoA (n-C14:0CoA) <-> 3-oxopalmitoyl-CoA(4-) + CoA | cytosol | 2.3.1.16 | SEEE7927_RS43630 or WP_001248128.1 or SEEE7927_RS25305 or WP_000438783.1 | -
ACAH: O-Acylcarnitine acylhydrolase | H2O + O-Acylcarnitine <-> R total + L-Carnitine + H+ | cytosol | - | SEEE7927_RS44230 or WP_000815468.1 | -
CRNCBCT: crotonobetainyl-CoA: carnitine CoA transferase | L-Carnitine + crotonobetainyl-CoA <-> L-Carnitinyl-CoA + crotonobetaine | cytosol | 2.8.3.21 | SEEE7927_RS42815 | -
BBTCOAOX: Butyrobetainyl-CoA conversion to crotonobetainyl-CoA | gamma-butyrobetainyl-CoA + NAD+ <-> crotonobetainyl-CoA + H+ + NADH | cytosol | - | - | -
CE4843HYDc: Acylcoa Hydrolase, Cis, Cis-11, 14-Eicosadienoyl Coenzyme A | cis,cis-11,14-eicosadienoyl-CoA + H2O -> CoA + Cis,Cis-11,14-Eicosadienoic Acid + H+ | cytosol | - | WP_000425484.1 or SEEE7927_RS40870 | -
DCOAH: (13Z,16Z)-Docosadi-13,16-enoyl-CoA hydrolase | (13Z,16Z)-Docosadi-13,16-enoyl-CoA + H2O <-> CoA + 13,16-Docosadienoic acid + 2 H+ | cytosol | - | SEEE7927_RS40870 or WP_000425484.1 | -
FA80ACPHi: fatty-acyl-ACP hydrolase | H2O + Octanoyl-ACP (n-C8:0ACP) -> acyl carrier protein + H+ + octanoate (n-C8:0) | cytosol | 3.1.2.21 | WP_000425484.1 or SEEE7927_RS40870 | -
ACOATA: Acetyl Coenzyme A Acp Transacylase | acyl carrier protein + Acetyl-CoA <-> Acetyl-ACP + CoA | cytosol | 2.3.1.38 | SEEE7927_RS27175 and SEEE7927_RS27155 | -
FAACPH: fatty-acyl-ACP hydrolase | Decanoyl-ACP (n-C10:0ACP) + H2O <-> acyl carrier protein + caprate + H+ | cytosol | - | WP_000425484.1 or SEEE7927_RS40870 | -
MCOATA: Malonyl Coenzyme A-Acp Transacylase | acyl carrier protein + Malonyl-CoA <-> CoA + Malonyl-[acyl-carrier protein] | cytosol | 2.3.1.85 | SEEE7927_RS27160 or WP_000191342.1 | -
HACLCOAOR: (3S)-3-Hydroxyacyl-CoA:NAD+ oxidoreductase | (S)-3-Hydroxyacyl-CoA + NAD+ <-> 3-Oxoacyl-CoA + H+ + NADH | cytosol | - | SEEE7927_RS43625 or SEEE7927_RS25300 | -
HMR_0366: Palmitoyl Coenzyme A Hydrolase | clupanodonyl CoA + H2O -> clupanodonic acid + CoA + H+ | cytosol | 3.1.2.2 | SEEE7927_RS40870 or WP_000425484.1 | -
HMR_0382: Palmitoyl Coenzyme A Hydrolase | 11Z,14Z,17Z-Eicosatrienoyl Coenzyme A + H2O -> 11,14,17-Eicosatrienoic acid + CoA + H+ | cytosol | 3.1.2.2 | WP_000425484.1 or SEEE7927_RS40870 | -
HMR_0414: Palmitoyl Coenzyme A Hydrolase | adrenyl coenzyme A + H2O -> adrenic acid + CoA + H+ | cytosol | 3.1.2.2 | SEEE7927_RS40870 or WP_000425484.1 | -
PCOAAT: Palmitoyl-CoA:retinol O-acyltransferase | O2 + Palmitoyl-CoA (n-C16:0CoA) + All-trans-Retinol -> Retinyl Palmitate + CoA + H2O | cytosol | - | WP_000582935.1 or WP_000086692.1 or SEEE7927_RS32535 | -
r0641: (5-Glutamyl)-Peptide:Amino-Acid 5-Glutamyltransferase Arachidonic Acid Metabolism | H2O + leukotriene C4(2-) <-> L-glutamate + Leukotriene D4 | cytosol | 3.4.19.14 | WP_001113059.1 | -